Generic genome-scale metabolic model of Homo sapiens (jyryu3161/troppo): Biopterin metabolism
Organism: Homo sapiens
13 reactions and 12 genes.

- GTP + H2O => 6-[(1S,2R)-1,2-dihydroxy-3-triphosphooxypropyl]-7,8-dihydropterin + formate + H+ in the cytosol. HMR_4160 (EC 3.5.4.16), encoded by GCH1. PMID 10727395.
- 6-[(1S,2R)-1,2-dihydroxy-3-triphosphooxypropyl]-7,8-dihydropterin => 6-pyruvoyltetrahydropterin + triphosphate in the cytosol. HMR_4163 (EC 4.2.3.12), encoded by PTS. PMID 7493990.
- 6-pyruvoyltetrahydropterin + 2 H+ + 2 NADPH <=> 2 NADP+ + tetrahydrobiopterin in the cytosol. HMR_4165 (EC 1.1.1.153), encoded by SPR.
- dihydrobiopterin + H+ + NADPH <=> NADP+ + tetrahydrobiopterin in the cytosol. HMR_4523 (EC 1.5.1.34), encoded by QDPR. PMID 7317032.
- O2 + tetrahydrobiopterin + tryptophan => 5-hydroxy-L-tryptophan + dihydrobiopterin + H2O in the cytosol. L-Tryptophan, Tetrahydrobiopterin:Oxygen Oxidoreductase (5-Hydroxylating) (EC 1.14.16.4), encoded by TPH1 or TPH2.
- 6-[(1S,2R)-1,2-dihydroxy-3-triphosphooxypropyl]-7,8-dihydropterin + 3 H2O => dihydroneopterin + 2 H+ + 3 Pi in the cytosol. 2-Amino-4-Hydroxy-6- (Erythro-1, 2, 3-Trihydroxypropyl) Dihydropteridine Triphosphate Phosphohydrolase (Alkaline Optimum) (EC 3.1.3.1), encoded by ALPL or ALPP or ALPG or ALPI. PMID 1730777.
- 4alpha-hydroxytetrahydrobiopterin <=> H2O + O2-4a-cyclic-tetrahydrobiopterin in the cytosol. HMR_4539 (EC 4.2.1.96), encoded by PCBD2 or PCBD1. PMID 10727395, 8921004, 10727395, 10727395, 10727395.
- O2-4a-cyclic-tetrahydrobiopterin <=> quinonoid dihydrobiopterin in the cytosol. HMR_4541 (EC 4.2.1.96), encoded by PCBD2 or PCBD1.
- 4alpha-hydroxytetrahydrobiopterin <=> H2O + quinonoid dihydrobiopterin in the cytosol. HMR_4543 (EC 4.2.1.96), encoded by PCBD2 or PCBD1. PMID 1988938, 1355046, 10727395.
- 4alpha-hydroxytetrahydrobiopterin <=> H2O + O2-4a-cyclic-tetrahydrobiopterin in the nucleus. HMR_4540 (EC 4.2.1.96), encoded by PCBD2 or PCBD1. PMID 10727395, 8921004, 10727395, 10727395, 10727395.
- O2-4a-cyclic-tetrahydrobiopterin <=> quinonoid dihydrobiopterin in the nucleus. HMR_4542 (EC 4.2.1.96), encoded by PCBD2 or PCBD1. PMID 8921004.
- 4alpha-hydroxytetrahydrobiopterin <=> H2O + quinonoid dihydrobiopterin in the nucleus. HMR_4544 (EC 4.2.1.96), encoded by PCBD2 or PCBD1. PMID 1988938, 1355046, 10727395.
- 4alpha-hydroxytetrahydrobiopterin => dihydrobiopterin + H2O in the cytosol. HMR_8538 (EC 4.2.1.96), encoded by PCBD2 or PCBD1.

Genes: GCH1, PTS, SPR, QDPR, PCBD2, PCBD1, ALPL, ALPP, ALPG, ALPI, TPH1, TPH2